One subsystem of AGORA2 Escherichia coli KO11, a genome-scale metabolic model of Escherichia coli KO11, version 2.01: 15 reactions and 16 genes.

1. 3-Hydroxyphenylacetate,NADH:oxygen oxidoreductase (3-hydroxylating), EC 1.14.13.3
   3-Hydroxyphenylacetate + H+ + NADH + O2 => (3,4-dihydroxyphenyl)acetate + H2O + NAD+  (cytosol)
   Genes: KO11_RS24420

2. 3,4-dihydroxyphenylacetate 2,3-dioxygenase, EC 1.13.11.15
   (3,4-dihydroxyphenyl)acetate + O2 => 5-Carboxymethyl-2-hydroxymuconate semialdehyde + H+  (cytosol)
   Genes: KO11_RS24450

3. 4 carboxy 2 hydroxymuconate 6 semialdehyde dehydrogenase, EC 1.1.1.312
   5-Carboxymethyl-2-hydroxymuconate semialdehyde + H2O + NAD+ => 5-Carboxymethyl-2-hydroxymuconate + 2 H+ + NADH  (cytosol)
   Genes: KO11_RS24455

4. 5 carboxymethyl 2 hydroxymuconate delta isomerase, EC 5.3.3.10
   5-Carboxymethyl-2-hydroxymuconate <=> 5-Carboxy-2-oxohept-3-enedioate  (cytosol)
   Genes: KO11_RS24445

5. 5 carboxy 2 oxohept 3 enedioate decarboxylation, EC 4.1.1.68
   5-Carboxy-2-oxohept-3-enedioate + H+ => 2-Hydroxyhepta-2-4-dienedioate + CO2  (cytosol)
   Genes: KO11_RS24460

6. 2-hydroxyhepta-2,4-diene-1,7-dioate isomerase, EC 4.1.1.68
   2-Hydroxyhepta-2-4-dienedioate <=> 2-Oxohept-3-ene-1,7-dioate  (cytosol)
   Genes: KO11_RS24460

7. 2-oxo-hept-3-ene-1,7-dioate hydratase, EC 4.2.1.-
   2-Oxohept-3-ene-1,7-dioate + H2O => 2,4-Dihydroxyhept-2-enedioate  (cytosol)
   Genes: KO11_RS24440

8. 2,4-dihydroxyhept-2-ene-1,7-dioic acid aldolase, EC 4.1.2.52
   2,4-Dihydroxyhept-2-enedioate => Pyruvate + Succinic semialdehyde  (cytosol)
   Genes: KO11_RS24435

9. 4-hydroxyphenylacetate,nadh[c]:oxygen oxidoreductase (3-hydroxylating), EC 1.14.13.3
   4-hydroxyphenylacetate + H+ + NADH + O2 => (3,4-dihydroxyphenyl)acetate + H2O + NAD+  (cytosol)
   Genes: KO11_RS24420

10. Arogenate dehydrogenase (NAD+), EC 1.3.1.43
   L-Arogenate + NAD+ <=> CO2 + NADH + L-tyrosine  (cytosol)
   Genes: 595495.5.1167_10_23.peg

11. 2-iminoacetate synthase
   S-Adenosyl-L-methionine + NADPH + L-tyrosine <=> 5-Deoxyadenosine + H+ + Iminoglycine + L-methionine + NADP+ + p-Cresol  (cytosol)
   Genes: 595495.5.4404.peg

12. Tyrosine Transaminase, EC 2.6.1.1, 2.6.1.5, 2.6.1.57, 2.6.1.9
   2-Oxoglutarate + L-tyrosine <=> 3-(4-hydroxyphenyl)pyruvate + L-glutamate  (cytosol)
   Genes: 595495.5.1800_20.peg or 595495.5.2409_21.peg or 595495.5.2937_21.peg or 595495.5.4036_21.peg or 595495.5.4335_16.peg

13. prephenate dehydrogenase, EC 1.3.1.12
   NAD+ + Prephenate => 3-(4-hydroxyphenyl)pyruvate + CO2 + NADH  (cytosol)
   Genes: 595495.5.1167_10_23.peg

14. PrephenateNADP+ oxidoreductase(decarboxylating), EC 1.3.1.13
   NADP+ + Prephenate => 3-(4-hydroxyphenyl)pyruvate + CO2 + NADPH  (cytosol)
   Genes: KO11_RS10305

15. Tyramine:Oxygen Oxidoreductase (Deaminating) (Flavin-Containing) (Cytosol), EC 1.4.3.21, 1.4.3.4, 1.4.9.2, 1.4.99.4
   H2O + O2 + Tyramine => (4-hydroxyphenyl)acetaldehyde + Hydrogen peroxide + Ammonium  (cytosol)
   Genes: KO11_RS15955

Subsystem: Tyrosine metabolism